Streptomycin biosynthesis in an organism or community that the file does not name
Subsystem of bin7.mdl (vicru93/Community-scale-metabolic-modelling-in-AD), a genome-scale metabolic model of an organism or community that the file does not name. It holds 3 reactions and 16 genes.
The model file names no subsystems; reactions are grouped by the subsystem or pathway that their identifiers have in BiGG, VMH, KEGG or MetaCyc, so a group may be only a fragment of its pathway.

reaction | equation | compartment | EC | gene rule | PMID
dTDPglucose 4,6-hydro-lyase | dTDPglucose → H2O + dTDP-4-oxo-6-deoxy-D-glucose | cytosol | 4.2.1.46 | bin7.fa_assembly.RAST.CDS.179_mRNA and bin7.fa_assembly.RAST.CDS.179 | -
myo-Inositol:NAD+ 2-oxidoreductase | NAD + L-Inositol ⇌ NADH + H+ + 2-Inosose | cytosol | 1.1.1.18 | (bin7.fa_assembly.RAST.CDS.1678 and bin7.fa_assembly.RAST.CDS.767 and bin7.fa_assembly.RAST.CDS.147 and bin7.fa_assembly.RAST.CDS.767_mRNA and bin7.fa_assembly.RAST.CDS.1678_mRNA and bin7.fa_assembly.RAST.CDS.147_mRNA) or (bin7.fa_assembly.RAST.CDS.708_mRNA and bin7.fa_assembly.RAST.CDS.708) | -
ATP:D-glucose 6-phosphotransferase | ATP + D-Glucose ⇌ ADP + H+ + D-glucose-6-phosphate | cytosol | 2.7.1.1, 2.7.1.2 | bin7.fa_assembly.RAST.CDS.1312_mRNA and bin7.fa_assembly.RAST.CDS.1206_mRNA and bin7.fa_assembly.RAST.CDS.1312 and bin7.fa_assembly.RAST.CDS.317_mRNA and bin7.fa_assembly.RAST.CDS.317 and bin7.fa_assembly.RAST.CDS.1206 | -

Genes: bin7.fa_assembly.RAST.CDS.179_mRNA, bin7.fa_assembly.RAST.CDS.179, bin7.fa_assembly.RAST.CDS.1678, bin7.fa_assembly.RAST.CDS.767, bin7.fa_assembly.RAST.CDS.147, bin7.fa_assembly.RAST.CDS.767_mRNA, bin7.fa_assembly.RAST.CDS.1678_mRNA, bin7.fa_assembly.RAST.CDS.147_mRNA, bin7.fa_assembly.RAST.CDS.708_mRNA, bin7.fa_assembly.RAST.CDS.708, bin7.fa_assembly.RAST.CDS.1312_mRNA, bin7.fa_assembly.RAST.CDS.1206_mRNA, bin7.fa_assembly.RAST.CDS.1312, bin7.fa_assembly.RAST.CDS.317_mRNA, bin7.fa_assembly.RAST.CDS.317, bin7.fa_assembly.RAST.CDS.1206